# Microbial metabolism in diverse environments - Hymenobacter taeanensis (part 2 of 2)
KEGG pathway hts01120
Organism: Hymenobacter taeanensis (Prokaryotes > Bacteria > Bacteroidota > Hymenobacter)
Genes are placed on KEGG's reference pathway by orthology. The organism may not use every step.

[Further reactions]
  L-Glutamate <=> L-Glutamine. 2 L-Glutamate + NADP+ <=> L-Glutamine + 2-Oxoglutarate + NADPH + H+ (R00114, EC 1.4.1.13). Catalysed by glutamate synthase (NADPH) large chain: gltB; glutamate synthase (NADPH) small chain: HMJ29_15930.
  L-Glutamate <=> 2-Oxoglutarate. L-Glutamate + NAD+ + H2O <=> 2-Oxoglutarate + Ammonia + NADH + H+ (R00243, EC 1.4.1.3). Catalysed by glutamate dehydrogenase (NAD(P)+): HMJ29_08130, HMJ29_09555.
  2-Oxoglutarate <=> Succinyl-CoA. 2-Oxoglutarate + CoA + NAD+ <=> Succinyl-CoA + CO2 + NADH + H+ (R08549, EC 1.2.1.105). Catalysed by 2-oxoglutarate dehydrogenase E1 component: HMJ29_05540; dihydrolipoyl dehydrogenase: lpdA; 2-oxoglutarate dehydrogenase E2 component (dihydrolipoamide succinyltransferase): odhB (HMJ29_05535), HMJ29_16520.
  L-Glutamate <=> L-Glutamyl-tRNA(Glu). tRNA(Glu) + L-Glutamate + ATP <=> L-Glutamyl-tRNA(Glu) + Diphosphate + AMP (R05578, EC 6.1.1.17). Catalysed by glutamyl-tRNA synthetase: HMJ29_07730.
  L-Glutamyl-tRNA(Glu) <=> (S)-4-Amino-5-oxopentanoate. L-Glutamyl-tRNA(Glu) + NADPH + H+ <=> (S)-4-Amino-5-oxopentanoate + tRNA(Glu) + NADP+ (R04109, EC 1.2.1.70). Catalysed by glutamyl-tRNA reductase: HMJ29_08070.
  (S)-4-Amino-5-oxopentanoate <=> 5-Aminolevulinate. 5-Aminolevulinate <=> (S)-4-Amino-5-oxopentanoate (R02272, EC 5.4.3.8). Catalysed by glutamate-1-semialdehyde 2,1-aminomutase: hemL (HMJ29_15110).
  5-Aminolevulinate <=> Porphobilinogen. 2 5-Aminolevulinate <=> Porphobilinogen + 2 H2O (R00036, EC 4.2.1.24). Catalysed by porphobilinogen synthase: hemB (HMJ29_05940).
  Porphobilinogen <=> Hydroxymethylbilane. 4 Porphobilinogen + H2O <=> Hydroxymethylbilane + 4 Ammonia (R00084, EC 2.5.1.61). Catalysed by hydroxymethylbilane synthase: hemC (HMJ29_03230).
  Hydroxymethylbilane <=> Uroporphyrinogen III. Hydroxymethylbilane <=> Uroporphyrinogen III + H2O (R03165, EC 4.2.1.75). Catalysed by uroporphyrinogen-III synthase: HMJ29_09020.
  Uroporphyrinogen III <=> Precorrin 2. 2 S-Adenosyl-L-methionine + Uroporphyrinogen III <=> 2 S-Adenosyl-L-homocysteine + Precorrin 2 (R03194, EC 2.1.1.107). Catalysed by uroporphyrin-III C-methyltransferase: cobA (HMJ29_15430).
  Isocitrate <=> 2-Oxoglutarate. Isocitrate + NAD+ <=> 2-Oxoglutarate + CO2 + NADH + H+ (R00709, EC 1.1.1.41). Catalysed by isocitrate dehydrogenase (NAD+): HMJ29_07985.
  3-Phospho-D-glycerate <=> 3-Phosphonooxypyruvate. 3-Phospho-D-glycerate + NAD+ <=> 3-Phosphonooxypyruvate + NADH + H+ (R01513, EC 1.1.1.95). Catalysed by D-3-phosphoglycerate dehydrogenase / 2-oxoglutarate reductase: serA (HMJ29_01565), HMJ29_15925.
  D-Ribose 5-phosphate <=> 5-Phospho-alpha-D-ribose 1-diphosphate. ATP + D-Ribose 5-phosphate <=> AMP + 5-Phospho-alpha-D-ribose 1-diphosphate (R01049, EC 2.7.6.1). Catalysed by ribose-phosphate pyrophosphokinase: HMJ29_11230.
  L-Serine <=> O-Acetyl-L-serine. L-Serine + Acetyl-CoA <=> O-Acetyl-L-serine + CoA (R00586, EC 2.3.1.30). Catalysed by serine O-acetyltransferase: HMJ29_11500.
  Hydrogen sulfide + O-Acetyl-L-serine <=> Acetate + L-Cysteine. O-Acetyl-L-serine + Hydrogen sulfide <=> L-Cysteine + Acetate (R00897, EC 2.5.1.47). Catalysed by cysteine synthase: cysK (HMJ29_11505).
  L-Serine <=> 5,10-Methylenetetrahydromethanopterin. L-Serine + 5,6,7,8-Tetrahydromethanopterin <=> 5,10-Methylenetetrahydromethanopterin + Glycine + H2O (R09099, EC 2.1.2.1). Catalysed by glycine hydroxymethyltransferase: HMJ29_07300.
  2-Phospho-D-glycerate <=> 3-Phospho-D-glycerate (R01518, EC 5.4.2.12). Catalysed by 2,3-bisphosphoglycerate-independent phosphoglycerate mutase: HMJ29_06975.
  alpha-D-Glucose 6-phosphate <=> beta-D-Fructose 6-phosphate (R02740, EC 5.3.1.9). Catalysed by transaldolase / glucose-6-phosphate isomerase: HMJ29_19260.
  Homogentisate <=> 4-Maleylacetoacetate. Homogentisate + Oxygen <=> 4-Maleylacetoacetate (R02519, EC 1.13.11.5). Catalysed by homogentisate 1,2-dioxygenase: HMJ29_06150.
  4-Hydroxybenzaldehyde <=> 4-Hydroxybenzoate. 4-Hydroxybenzaldehyde + NADP+ + H2O <=> 4-Hydroxybenzoate + NADPH + H+ (R01294, EC 1.2.1.96). Catalysed by 4-hydroxybenzaldehyde dehydrogenase (NADP+): HMJ29_04580.
  D-Gluconic acid <=> 6-Phospho-D-gluconate. ATP + D-Gluconic acid <=> ADP + 6-Phospho-D-gluconate (R01737, EC 2.7.1.12). Catalysed by gluconokinase: HMJ29_14550.
  2-Dehydro-3-deoxy-D-gluconate <=> (4S)-4,6-Dihydroxy-2,5-dioxohexanoate. 2-Dehydro-3-deoxy-D-gluconate + NAD+ <=> (4S)-4,6-Dihydroxy-2,5-dioxohexanoate + NADH + H+ (R01542, EC 1.1.1.127). Catalysed by 2-dehydro-3-deoxy-D-gluconate 5-dehydrogenase: HMJ29_14020.
  L-Aspartate 4-semialdehyde <=> (2S,4S)-4-Hydroxy-2,3,4,5-tetrahydrodipicolinate. L-Aspartate 4-semialdehyde + Pyruvate <=> (2S,4S)-4-Hydroxy-2,3,4,5-tetrahydrodipicolinate + H2O (R10147, EC 4.3.3.7). Catalysed by 4-hydroxy-tetrahydrodipicolinate synthase: HMJ29_16855.
  3-Hydroxypimeloyl-CoA <=> 3-Oxopimeloyl-CoA. 3-Hydroxypimeloyl-CoA + NAD+ <=> 3-Oxopimeloyl-CoA + NADH + H+ (R05305, EC 1.1.1.35). Catalysed by 3-hydroxyacyl-CoA dehydrogenase: HMJ29_09540.
  3-Oxopimeloyl-CoA <=> Glutaryl-CoA. 3-Oxopimeloyl-CoA + CoA <=> Glutaryl-CoA + Acetyl-CoA (R05586, EC 2.3.1.16). Catalysed by acetyl-CoA acyltransferase: HMJ29_09545.
  Xanthine <=> Urate. Xanthine + NAD+ + H2O <=> Urate + NADH + H+ (R02103, EC 1.17.1.4). Catalysed by xanthine dehydrogenase YagR molybdenum-binding subunit: HMJ29_10490, HMJ29_10495, HMJ29_14720, HMJ29_19555; xanthine dehydrogenase YagS FAD-binding subunit: HMJ29_10500, HMJ29_14715, HMJ29_16585, HMJ29_19560; xanthine dehydrogenase small subunit: HMJ29_11470; xanthine dehydrogenase large subunit: HMJ29_11465; xanthine dehydrogenase YagT iron-sulfur-binding subunit: HMJ29_10505, HMJ29_14710, HMJ29_16590, HMJ29_19565.
  Urate <=> 5-Hydroxyisourate. Urate + Oxygen + H2O <=> 5-Hydroxyisourate + Hydrogen peroxide (R02106, EC 1.7.3.3). Catalysed by urate oxidase: pucL (HMJ29_15970).
  5-Hydroxyisourate <=> 5-Hydroxy-2-oxo-4-ureido-2,5-dihydro-1H-imidazole-5-carboxylate. 5-Hydroxyisourate + H2O <=> 5-Hydroxy-2-oxo-4-ureido-2,5-dihydro-1H-imidazole-5-carboxylate (R06601, EC 3.5.2.17). Catalysed by 5-hydroxyisourate hydrolase: uraH (HMJ29_15945).
  5-Hydroxy-2-oxo-4-ureido-2,5-dihydro-1H-imidazole-5-carboxylate <=> (S)-Allantoin. 5-Hydroxy-2-oxo-4-ureido-2,5-dihydro-1H-imidazole-5-carboxylate <=> (S)-Allantoin + CO2 (R06604, EC 4.1.1.97). Catalysed by 2-oxo-4-hydroxy-4-carboxy-5-ureidoimidazoline decarboxylase: uraD (HMJ29_15950).
  (S)-Allantoin <=> Allantoate. (S)-Allantoin + H2O <=> Allantoate (R02425, EC 3.5.2.5). Catalysed by allantoinase: allB (HMJ29_15965).
  Urea <=> HCO3- + Ammonia. Urea + 2 H2O <=> HCO3- + 2 Ammonia (R13420, EC 3.5.1.5). Catalysed by urease subunit alpha: ureC (HMJ29_10330); urease subunit gamma/beta: HMJ29_10325.
  Ammonia <=> L-Glutamine. ATP + L-Glutamate + Ammonia <=> ADP + Orthophosphate + L-Glutamine (R00253, EC 6.3.1.2). Catalysed by glutamine synthetase: HMJ29_18350.
  Allantoate <=> (S)-Ureidoglycine. Allantoate + H2O <=> (S)-Ureidoglycine + Ammonia + CO2 (R02423, EC 3.5.3.9). Catalysed by allantoate deiminase: HMJ29_15960.
  (S)-Ureidoglycine <=> (S)-Ureidoglycolate. (S)-Ureidoglycine + H2O <=> (S)-Ureidoglycolate + Ammonia (R05554, EC 3.5.3.26). Catalysed by (S)-ureidoglycine aminohydrolase: HMJ29_15955.
  1,3,7-Trimethyluric acid <=> 3,6,8-Trimethylallantoin. 1,3,7-Trimethyluric acid + Oxygen + 2 H2O <=> 3,6,8-Trimethylallantoin + CO2 + Hydrogen peroxide (R07981, EC 1.7.3.3). Catalysed by urate oxidase: pucL.
  Acrylic acid <=> Acrylamide. Acrylic acid + Ammonia <=> Acrylamide + H2O (R05551, EC 3.5.1.4). Catalysed by amidase: HMJ29_00365.
  3'-Phosphoadenylyl sulfate <=> Adenylyl sulfate. 3'-Phosphoadenylyl sulfate + H2O <=> Adenylyl sulfate + Orthophosphate (R00508, EC 3.1.3.7). Catalysed by bifunctional oligoribonuclease and PAP phosphatase NrnA: HMJ29_10115.
  Thiosulfate <=> Sulfite. Thiosulfate + Cyanide ion <=> Sulfite + Thiocyanate (R01931, EC 2.8.1.1). Catalysed by thiosulfate sulfurtransferase: HMJ29_16865.
  D-Glucose 1-phosphate <=> UDP-glucose. UTP + D-Glucose 1-phosphate <=> Diphosphate + UDP-glucose (R00289, EC 2.7.7.9). Catalysed by UTP--glucose-1-phosphate uridylyltransferase: HMJ29_18135.
  UDP-glucose <=> UDP-glucuronate. UDP-glucose + H2O + 2 NAD+ <=> UDP-glucuronate + 2 NADH + 2 H+ (R00286, EC 1.1.1.22). Catalysed by UDPglucose 6-dehydrogenase: HMJ29_11575.
  Ethanol <=> Acetaldehyde. Ethanol + NADP+ <=> Acetaldehyde + NADPH + H+ (R00746, EC 1.1.1.2). Catalysed by alcohol dehydrogenase (NADP+): HMJ29_10595.
  D-Fructose 1-phosphate <=> Glycerone phosphate. D-Fructose 1-phosphate <=> Glycerone phosphate + D-Glyceraldehyde (R02568, EC 4.1.2.13). Catalysed by fructose-bisphosphate aldolase, class II: fbaA.
  D-Glucose 1-phosphate <=> alpha-D-Glucose. D-Glucose 1-phosphate + H2O <=> alpha-D-Glucose + Orthophosphate (R00947, EC 3.1.3.10). Catalysed by glucose-1-phosphatase: HMJ29_13865.
  alpha-D-Glucose <=> beta-D-Glucose (R01602, EC 5.1.3.3). Catalysed by aldose 1-epimerase: HMJ29_15200, HMJ29_16470.
  beta-D-Glucose <=> D-Glucono-1,5-lactone. beta-D-Glucose + NAD+ <=> D-Glucono-1,5-lactone + NADH + H+ (R01520, EC 1.1.1.47). Catalysed by glucose 1-dehydrogenase: HMJ29_20155.
  D-Glucono-1,5-lactone <=> D-Gluconic acid. D-Glucono-1,5-lactone + H2O <=> D-Gluconic acid (R01519, EC 3.1.1.17). Catalysed by gluconolactonase: HMJ29_08525.
  beta-D-Glucose <=> D-Glucono-1,5-lactone. beta-D-Glucose + NADP+ <=> D-Glucono-1,5-lactone + NADPH + H+ (R01521, EC 1.1.1.47). Catalysed by glucose 1-dehydrogenase: HMJ29_20155.
  D-Glucose 1-phosphate <=> alpha-D-Glucose 6-phosphate (R00959, EC 5.4.2.2). Catalysed by phosphoglucomutase: HMJ29_00090.
  Butanoyl-CoA <=> Crotonoyl-CoA. Butanoyl-CoA + FAD <=> FADH2 + Crotonoyl-CoA (R01175, EC 1.3.8.1). Catalysed by butyryl-CoA dehydrogenase: HMJ29_04405.
  Benzoyl phosphate <=> Benzoate. Benzoyl phosphate + H2O <=> Benzoate + Orthophosphate (R01421, EC 3.6.1.7). Catalysed by acylphosphatase: HMJ29_11140.
  D-Glucuronate <=> D-Fructuronate (R01482, EC 5.3.1.12). Catalysed by glucuronate isomerase: uxaC.
  Pyridoxine <=> Pyridoxal. Pyridoxine + NADP+ <=> Pyridoxal + NADPH + H+ (R01708, EC 1.1.1.65). Catalysed by pyridoxine 4-dehydrogenase: HMJ29_01195, HMJ29_17040.
  Pyridoxamine <=> Pyridoxal. Pyridoxamine + H2O + Oxygen <=> Pyridoxal + Ammonia + Hydrogen peroxide (R01710, EC 1.4.3.5). Catalysed by pyridoxamine 5'-phosphate oxidase: pdxH (HMJ29_17710).
  Pyridoxine <=> Pyridoxal. Pyridoxine + Oxygen <=> Pyridoxal + Hydrogen peroxide (R01711, EC 1.4.3.5). Catalysed by pyridoxamine 5'-phosphate oxidase: pdxH.
  L-Homoserine <=> O-Phospho-L-homoserine. ATP + L-Homoserine <=> ADP + O-Phospho-L-homoserine (R01771, EC 2.7.1.39). Catalysed by homoserine kinase: HMJ29_07010.
  O-Phospho-L-homoserine <=> L-Threonine. O-Phospho-L-homoserine + H2O <=> L-Threonine + Orthophosphate (R01466, EC 4.2.3.1). Catalysed by threonine synthase: thrC (HMJ29_07015), HMJ29_11045.
  L-Threonine <=> Glycine. L-Threonine <=> Glycine + Acetaldehyde (R00751, EC 4.1.2.48). Catalysed by threonine aldolase: HMJ29_00280.
  L-Homoserine <=> L-Aspartate 4-semialdehyde. L-Homoserine + NAD+ <=> L-Aspartate 4-semialdehyde + NADH + H+ (R01773, EC 1.1.1.3). Catalysed by homoserine dehydrogenase: HMJ29_04605; bifunctional aspartokinase / homoserine dehydrogenase 1: thrA.
  L-Homoserine <=> L-Aspartate 4-semialdehyde. L-Homoserine + NADP+ <=> L-Aspartate 4-semialdehyde + NADPH + H+ (R01775, EC 1.1.1.3). Catalysed by homoserine dehydrogenase: HMJ29_04605; bifunctional aspartokinase / homoserine dehydrogenase 1: thrA.
  L-Homoserine <=> O-Succinyl-L-homoserine. Succinyl-CoA + L-Homoserine <=> CoA + O-Succinyl-L-homoserine (R01777, EC 2.3.1.46). Catalysed by homoserine O-acetyltransferase/O-succinyltransferase: metX (HMJ29_04600).
  Pectin <=> Pectate. Pectin + n H2O <=> n Methanol + Pectate (R02362, EC 3.1.1.11). Catalysed by pectinesterase: HMJ29_11960, HMJ29_14035.
  epsilon-Caprolactone <=> 6-Hydroxyhexanoic acid. epsilon-Caprolactone + H2O <=> 6-Hydroxyhexanoic acid (R03751, EC 3.1.1.17). Catalysed by gluconolactonase: HMJ29_08525.
  LL-2,6-Diaminoheptanedioate <=> meso-2,6-Diaminoheptanedioate (R02735, EC 5.1.1.7). Catalysed by diaminopimelate epimerase: HMJ29_03795.
  meso-2,6-Diaminoheptanedioate <=> L-Lysine. meso-2,6-Diaminoheptanedioate <=> L-Lysine + CO2 (R00451, EC 4.1.1.20). Catalysed by diaminopimelate decarboxylase: lysA (HMJ29_14125).
  D-Allose 6-phosphate <=> D-Allulose 6-phosphate (R09030, EC 5.3.1.6). Catalysed by ribose 5-phosphate isomerase B: rpiB.
  3-Hydroxy-3-(4-methylpent-3-en-1-yl)glutaryl-CoA <=> 7-Methyl-3-oxo-6-octenoyl-CoA. 3-Hydroxy-3-(4-methylpent-3-en-1-yl)glutaryl-CoA <=> 7-Methyl-3-oxo-6-octenoyl-CoA + Acetate (R08090, EC 4.1.3.4). Catalysed by hydroxymethylglutaryl-CoA lyase: HMJ29_16845.
  7-Methyl-3-oxo-6-octenoyl-CoA <=> 5-Methylhex-4-enoyl-CoA + Acetyl-CoA. 7-Methyl-3-oxo-6-octenoyl-CoA + CoA <=> 5-Methylhex-4-enoyl-CoA + Acetyl-CoA (R08091, EC 2.3.1.16). Catalysed by acetyl-CoA acyltransferase: HMJ29_09545.
  5-Methyl-3-oxo-4-hexenoyl-CoA <=> 3-Methylcrotonyl-CoA. 5-Methyl-3-oxo-4-hexenoyl-CoA + CoA <=> 3-Methylcrotonyl-CoA + Acetyl-CoA (R08095, EC 2.3.1.16). Catalysed by acetyl-CoA acyltransferase: HMJ29_09545.
  O-Phospho-L-serine <=> 3-Phosphonooxypyruvate. O-Phospho-L-serine + 2-Oxoglutarate <=> 3-Phosphonooxypyruvate + L-Glutamate (R04173, EC 2.6.1.52). Catalysed by phosphoserine aminotransferase: HMJ29_16380.
  2,3,4,5-Tetrahydrodipicolinate <=> (2S,4S)-4-Hydroxy-2,3,4,5-tetrahydrodipicolinate. 2,3,4,5-Tetrahydrodipicolinate + NAD+ + H2O <=> (2S,4S)-4-Hydroxy-2,3,4,5-tetrahydrodipicolinate + NADH + H+ (R04198, EC 1.17.1.8). Catalysed by 4-hydroxy-tetrahydrodipicolinate reductase: dapB (HMJ29_01630).
  2,3,4,5-Tetrahydrodipicolinate <=> (2S,4S)-4-Hydroxy-2,3,4,5-tetrahydrodipicolinate. 2,3,4,5-Tetrahydrodipicolinate + NADP+ + H2O <=> (2S,4S)-4-Hydroxy-2,3,4,5-tetrahydrodipicolinate + NADPH + H+ (R04199, EC 1.17.1.8). Catalysed by 4-hydroxy-tetrahydrodipicolinate reductase: dapB.
  Protoanemonin <=> cis-Acetylacrylate. Protoanemonin + H2O <=> cis-Acetylacrylate (R05510, EC 3.1.1.45). Catalysed by carboxymethylenebutenolidase: HMJ29_19445.
  2,3,4,5-Tetrahydrodipicolinate <=> N-Succinyl-2-L-amino-6-oxoheptanedioate. Succinyl-CoA + 2,3,4,5-Tetrahydrodipicolinate + H2O <=> CoA + N-Succinyl-2-L-amino-6-oxoheptanedioate (R04365, EC 2.3.1.117). Catalysed by 2,3,4,5-tetrahydropyridine-2,6-dicarboxylate N-succinyltransferase: HMJ29_17170.
  N-Succinyl-LL-2,6-diaminoheptanedioate <=> N-Succinyl-2-L-amino-6-oxoheptanedioate. N-Succinyl-LL-2,6-diaminoheptanedioate + 2-Oxoglutarate <=> N-Succinyl-2-L-amino-6-oxoheptanedioate + L-Glutamate (R04475, EC 2.6.1.17). Catalysed by acetylornithine/N-succinyldiaminopimelate aminotransferase: HMJ29_06115, HMJ29_13970.
  cis-4-Carboxymethylenebut-2-en-4-olide <=> 2-Maleylacetate. cis-4-Carboxymethylenebut-2-en-4-olide + H2O <=> 2-Maleylacetate (R03893, EC 3.1.1.45). Catalysed by carboxymethylenebutenolidase: HMJ29_19445.
  Chloroacetaldehyde <=> Chloroacetic acid. Chloroacetaldehyde + NAD+ + H2O <=> Chloroacetic acid + NADH + H+ (R05286, EC 1.2.1.3). Catalysed by aldehyde dehydrogenase (NAD+): HMJ29_05385.
  Chloroacetic acid <=> Glycolate. Chloroacetic acid + H2O <=> Glycolate + Hydrochloric acid (R05287, EC 3.8.1.2). Catalysed by 2-haloacid dehalogenase: HMJ29_06750.
  trans-3-Chloroallyl aldehyde <=> trans-3-Chloroacrylic acid. trans-3-Chloroallyl aldehyde + H2O <=> trans-3-Chloroacrylic acid + 2 H+ (R05237, EC 1.2.1.3). Catalysed by aldehyde dehydrogenase (NAD+): HMJ29_05385.
  cis-3-Chloroallyl aldehyde <=> cis-3-Chloroacrylic acid. cis-3-Chloroallyl aldehyde + H2O <=> cis-3-Chloroacrylic acid + 2 H+ (R05238, EC 1.2.1.3). Catalysed by aldehyde dehydrogenase (NAD+): HMJ29_05385.
  Benzoylacetyl-CoA <=> Benzoyl-CoA. Benzoylacetyl-CoA + CoA <=> Benzoyl-CoA + Acetyl-CoA (R05506, EC 2.3.1.16). Catalysed by acetyl-CoA acyltransferase: HMJ29_09545.
  cis-2-Chloro-4-carboxymethylenebut-2-en-1,4-olide <=> 2-Chloromaleylacetate. cis-2-Chloro-4-carboxymethylenebut-2-en-1,4-olide + H2O <=> 2-Chloromaleylacetate (R05511, EC 3.1.1.45). Catalysed by carboxymethylenebutenolidase: HMJ29_19445.
  trans-4-Carboxymethylenebut-2-en-4-olide <=> 2-Maleylacetate. trans-4-Carboxymethylenebut-2-en-4-olide + H2O <=> 2-Maleylacetate (R06838, EC 3.1.1.45). Catalysed by carboxymethylenebutenolidase: HMJ29_19445.
  D-Mannonate <=> 2-Dehydro-3-deoxy-D-gluconate. D-Mannonate <=> 2-Dehydro-3-deoxy-D-gluconate + H2O (R05606, EC 4.2.1.8). Catalysed by mannonate dehydratase: uxuA (HMJ29_13610), uxuA (HMJ29_19365).
  2,5-Dichloro-carboxymethylenebut-2-en-4-olide <=> 2,5-Dichloro-4-oxohex-2-enedioate. 2,5-Dichloro-carboxymethylenebut-2-en-4-olide + H2O <=> 2,5-Dichloro-4-oxohex-2-enedioate (R06835, EC 3.1.1.45). Catalysed by carboxymethylenebutenolidase: HMJ29_19445.
  2-Phenylacetamide <=> Phenylacetic acid. 2-Phenylacetamide + H2O <=> Phenylacetic acid + Ammonia (R02540, EC 3.5.1.4). Catalysed by amidase: HMJ29_00365.
  Thiobenzamide <=> Thiobenzamide S-oxide. Thiobenzamide + Oxygen + NADPH + H+ <=> Thiobenzamide S-oxide + NADP+ + H2O (R07836, EC 1.14.13.-). Catalysed by monooxygenase: HMJ29_12700.
  Thiobenzamide S-oxide <=> Thiobenzamide S,S-dioxide. Thiobenzamide S-oxide + NADPH + H+ + Oxygen <=> Thiobenzamide S,S-dioxide + NADP+ + H2O (R07837, EC 1.14.13.-). Catalysed by monooxygenase: HMJ29_12700.
  Benzamide <=> Benzoate. Benzamide + H2O <=> Benzoate + Ammonia (R05590, EC 3.5.1.4). Catalysed by amidase: HMJ29_00365.
  Trinitrotoluene <=> 4-Hydroxylamino-2,6-dinitrotoluene. Trinitrotoluene + 2 NADPH + 2 H+ <=> 4-Hydroxylamino-2,6-dinitrotoluene + 2 NADP+ + H2O (R08014, EC 1.-.-.-). Catalysed by N-ethylmaleimide reductase: HMJ29_06255.
  Trinitrotoluene <=> 4-Hydroxylamino-2,6-dinitrotoluene. Trinitrotoluene + 2 NADH + 2 H+ <=> 4-Hydroxylamino-2,6-dinitrotoluene + 2 NAD+ + H2O (R08017, EC 1.-.-.-). Catalysed by N-ethylmaleimide reductase: HMJ29_06255.
  Trinitrotoluene <=> 2-Hydroxylamino-4,6-dinitrotoluene. Trinitrotoluene + 2 NADH + 2 H+ <=> 2-Hydroxylamino-4,6-dinitrotoluene + 2 NAD+ + H2O (R08042, EC 1.-.-.-). Catalysed by N-ethylmaleimide reductase: HMJ29_06255.
  5-Fluoromuconolactone <=> 2-Maleylacetate. 5-Fluoromuconolactone + H2O <=> 2-Maleylacetate + Hydrofluoric acid (R08120, EC 3.1.1.45). Catalysed by carboxymethylenebutenolidase: HMJ29_19445.
  4-Fluoromuconolactone <=> 2-Maleylacetate. 4-Fluoromuconolactone + H2O <=> 2-Maleylacetate + Hydrofluoric acid (R08121, EC 3.1.1.45). Catalysed by carboxymethylenebutenolidase: HMJ29_19445.
  2,3,5-Trichlorodienelactone <=> 2,3,5-Trichloromaleylacetate. 2,3,5-Trichlorodienelactone + H2O <=> 2,3,5-Trichloromaleylacetate (R09136, EC 3.1.1.45). Catalysed by carboxymethylenebutenolidase: HMJ29_19445.
  3-Chloro-2-methyldienelactone <=> 3-Chloro-2-methylmaleylacetate. 3-Chloro-2-methyldienelactone + H2O <=> 3-Chloro-2-methylmaleylacetate (R09220, EC 3.1.1.45). Catalysed by carboxymethylenebutenolidase: HMJ29_19445.
  2-Chloro-5-methyl-cis-dienelactone <=> 2-Chloro-5-methylmaleylacetate. 2-Chloro-5-methyl-cis-dienelactone + H2O <=> 2-Chloro-5-methylmaleylacetate (R09222, EC 3.1.1.45). Catalysed by carboxymethylenebutenolidase: HMJ29_19445.
  4-Hydroxy-3-methylbenzaldehyde <=> 4-Hydroxy-3-methylbenzoate. 4-Hydroxy-3-methylbenzaldehyde + NADP+ + H2O <=> 4-Hydroxy-3-methylbenzoate + NADPH + H+ (R11195, EC 1.2.1.96). Catalysed by 4-hydroxybenzaldehyde dehydrogenase (NADP+): HMJ29_04580.
  3,24-Dioxocholest-4-en-26-oyl-CoA <=> 3-Oxochol-4-en-24-oyl-CoA. 3,24-Dioxocholest-4-en-26-oyl-CoA + CoA <=> 3-Oxochol-4-en-24-oyl-CoA + Propanoyl-CoA (R13467, EC 2.3.1.16). Catalysed by acetyl-CoA acyltransferase: HMJ29_09545.
  3,22-Dioxochol-4-en-24-oyl-CoA <=> 3-Oxopregnene-20-carboxyl-CoA. 3,22-Dioxochol-4-en-24-oyl-CoA + CoA <=> 3-Oxopregnene-20-carboxyl-CoA + Acetyl-CoA (R13471, EC 2.3.1.16). Catalysed by acetyl-CoA acyltransferase: HMJ29_09545.
  3-[(3aS,4S,5R,7aS)-5-Hydroxy-7a-methyl-1-oxooctahydro-1H-inden-4-yl]-3-oxopropanoyl-CoA <=> (3aS,4S,5R,7aS)-5-Hydroxy-7a-methyl-1-oxooctahydro-1H-indene-4-carboxyl-CoA + Acetyl-CoA. 3-[(3aS,4S,5R,7aS)-5-Hydroxy-7a-methyl-1-oxooctahydro-1H-inden-4-yl]-3-oxopropanoyl-CoA + CoA <=> (3aS,4S,5R,7aS)-5-Hydroxy-7a-methyl-1-oxooctahydro-1H-indene-4-carboxyl-CoA + Acetyl-CoA (R13479, EC 2.3.1.16). Catalysed by acetyl-CoA acyltransferase: HMJ29_09545.
  9-Carboxy-6-methyl-3,7-dioxononanoyl-CoA <=> 7-Carboxy-4-methyl-5-oxoheptanoyl-CoA. 9-Carboxy-6-methyl-3,7-dioxononanoyl-CoA + CoA <=> 7-Carboxy-4-methyl-5-oxoheptanoyl-CoA + Acetyl-CoA (R13483, EC 2.3.1.16). Catalysed by acetyl-CoA acyltransferase: HMJ29_09545.

[Other genes on the map]
  kduI (HMJ29_14025): 5-dehydro-4-deoxy-D-glucuronate isomerase [K01815; EC 5.3.1.17]
  HMJ29_03005: 2Fe-2S iron-sulfur cluster binding domain-containing protein [K04755]
  HMJ29_09980: 2Fe-2S iron-sulfur cluster binding domain-containing protein [K04755]
  HMJ29_15845: LLM class flavin-dependent oxidoreductase [K17228; EC 1.14.14.35]
  HMJ29_14055: cupin domain-containing protein [K26933; EC 4.2.99.25]

[Modules complete in this genome]
  Pentose phosphate pathway (Pentose phosphate cycle) (M00004)
  Pentose phosphate pathway, oxidative phase, glucose-6P => ribulose-5P (M00006)
  Pentose phosphate pathway, non-oxidative phase, fructose-6P => ribose-5P (M00007)
  Galacturonate degradation, bacteria, galacturonate => pyruvate + glyceraldehyde-3P (M00631)
  Phosphate acetyltransferase-acetate kinase pathway, acetyl-CoA => acetate (M00579)
